A KEGG organism pathway
Organism: Acanthopagrus latus (yellowfin seabream) (Eukaryotes > Animals > Fishes > other Teleostei) (part 2 of 3)
The steps and any description are KEGG's general ones. This genome's genes are matched to them by orthology.

Further reactions
- Oxaloacetate <=> Phosphoenolpyruvate. GTP + Oxaloacetate <=> GDP + Phosphoenolpyruvate + CO2 (R00431, EC 4.1.1.32). Catalysed by phosphoenolpyruvate carboxykinase (GTP): pck2 (119009152), pck1 (119021905).
- Oxaloacetate <=> Phosphoenolpyruvate. ITP + Oxaloacetate <=> IDP + Phosphoenolpyruvate + CO2 (R00726, EC 4.1.1.32). Catalysed by phosphoenolpyruvate carboxykinase (GTP): pck2, pck1.
- Sinapyl alcohol <=> Syringyl lignin (R03919, EC 1.11.1.7). Catalysed by peroxiredoxin 6: 119010622, prdx6 (119028449).
- 3,4-Dihydroxy-L-phenylalanine <=> Dopamine. 3,4-Dihydroxy-L-phenylalanine <=> Dopamine + CO2 (R02080, EC 4.1.1.28). Catalysed by aromatic-L-amino-acid/L-tryptophan decarboxylase: ddc.
- Dopamine <=> 3,4-Dihydroxyphenylacetaldehyde. Dopamine + H2O + Oxygen <=> 3,4-Dihydroxyphenylacetaldehyde + Ammonia + Hydrogen peroxide (R04300, EC 1.4.3.21, 1.4.3.4). Catalysed by monoamine oxidase: maoa (119026122), si:ch211-127i16.2 (119030287); primary-amine oxidase: aoc2 (119014484).
- L-Tyrosine <=> 3-(4-Hydroxyphenyl)pyruvate. L-Tyrosine + H2O + Oxygen <=> 3-(4-Hydroxyphenyl)pyruvate + Ammonia + Hydrogen peroxide (R00729, EC 1.4.3.2). Catalysed by L-amino-acid oxidase: il4i1 (119011603), 119026630, 119026646.
- L-Tyrosine <=> 3,4-Dihydroxy-L-phenylalanine. L-Tyrosine + Oxygen <=> 3,4-Dihydroxy-L-phenylalanine + H2O (R00731, EC 1.14.18.1). Catalysed by tyrosinase: tyr (119006367), 119030940.
- L-Tyrosine <=> 3-(4-Hydroxyphenyl)pyruvate. L-Tyrosine + 2-Oxoglutarate <=> 3-(4-Hydroxyphenyl)pyruvate + L-Glutamate (R00734, EC 2.6.1.1, 2.6.1.5). Catalysed by tyrosine aminotransferase: tat; aspartate aminotransferase, cytoplasmic: 119019175, got1l1, got1; aspartate aminotransferase, mitochondrial: 119018035.
- L-Tyrosine <=> Tyramine. L-Tyrosine <=> Tyramine + CO2 (R00736, EC 4.1.1.28). Catalysed by aromatic-L-amino-acid/L-tryptophan decarboxylase: ddc.
- Tyramine <=> Dopamine. Tyramine + Oxygen + NADH + H+ <=> Dopamine + NAD+ + H2O (R02383, EC 1.14.18.1). Catalysed by tyrosinase: tyr, 119030940.
- L-Tyrosine <=> 3,4-Dihydroxy-L-phenylalanine. L-Tyrosine + Tetrahydrobiopterin + Oxygen <=> 3,4-Dihydroxy-L-phenylalanine + 4a-Hydroxytetrahydrobiopterin (R07212, EC 1.14.16.2). Catalysed by tyrosine 3-monooxygenase: th (119024333), th2 (119032200).
- Coniferyl alcohol <=> Guaiacyl lignin (R02596, EC 1.11.1.7). Catalysed by peroxiredoxin 6: 119010622, prdx6.
- 4-Coumaryl alcohol <=> p-Hydroxyphenyl lignin (R04007, EC 1.11.1.7). Catalysed by peroxiredoxin 6: 119010622, prdx6.
- Dimethylallyl diphosphate <=> tRNA containing 6-isopentenyladenosine. Dimethylallyl diphosphate + tRNA adenine <=> Diphosphate + tRNA containing 6-isopentenyladenosine (R01122, EC 2.5.1.75). Catalysed by tRNA dimethylallyltransferase: trit1 (119017222).
- Menaquinone <=> Menaquinol. Menaquinone + H+ + NADH <=> Menaquinol + NAD+ (R02964, EC 1.6.5.2). Catalysed by NAD(P)H dehydrogenase (quinone): nqo1 (119018404), 119026501.
- Menaquinol <=> 2,3-Epoxymenaquinone. 2,3-Epoxymenaquinone + Gla protein + H2O <=> Menaquinol + Gla protein precursor + CO2 + Oxygen (R09991, EC 4.1.1.90). Catalysed by vitamin K-dependent gamma-carboxylase: ggcx (119030073).
- Menaquinone <=> 2,3-Epoxymenaquinone. 2,3-Epoxymenaquinone + Dithiothreitol <=> Menaquinone + Oxidized dithiothreitol + H2O (R09992, EC 1.17.4.4). Catalysed by vitamin-K-epoxide reductase (warfarin-sensitive): vkorc1 (119009859), vkorc1l1 (119031576).
- Phylloquinol <=> Phylloquinone. Phylloquinone + NADH + H+ <=> Phylloquinol + NAD+ (R03816, EC 1.6.5.2). Catalysed by NAD(P)H dehydrogenase (quinone): nqo1, 119026501.
- Phylloquinone <=> Vitamin K1 epoxide. Phylloquinone + Oxidized dithiothreitol + H2O <=> Vitamin K1 epoxide + Dithiothreitol (R03511, EC 1.17.4.4). Catalysed by vitamin-K-epoxide reductase (warfarin-sensitive): vkorc1, vkorc1l1.
- Phylloquinol <=> Vitamin K1 epoxide. Gla protein + Vitamin K1 epoxide + H2O <=> Gla protein precursor + Phylloquinol + CO2 + Oxygen (R05144, EC 4.1.1.90). Catalysed by vitamin K-dependent gamma-carboxylase: ggcx.
- L-Histidine <=> Histamine. L-Histidine <=> Histamine + CO2 (R01167, EC 4.1.1.22). Catalysed by histidine decarboxylase: hdc (119018684).
- 2-Oxoglutarate <=> Succinyl-CoA. 2-Oxoglutarate + CoA + NAD+ <=> Succinyl-CoA + CO2 + NADH + H+ (R08549, EC 1.2.1.105). Catalysed by 2-oxoglutarate dehydrogenase E1 component: ogdha (119019509), ogdhb (119030625), ogdhl (119034101); dihydrolipoyl dehydrogenase: dldh; 2-oxoglutarate dehydrogenase E2 component (dihydrolipoamide succinyltransferase): dlst (119004986), 119012065.
- L-Glutamate <=> L-Glutamyl 5-phosphate. ATP + L-Glutamate <=> ADP + L-Glutamyl 5-phosphate (R00239, EC 2.7.2.11). Catalysed by delta-1-pyrroline-5-carboxylate synthetase: aldh18a1 (119010131), 119033345.
- L-Glutamate <=> N-Acetyl-L-glutamate. Acetyl-CoA + L-Glutamate <=> CoA + N-Acetyl-L-glutamate (R00259, EC 2.3.1.1). Catalysed by N-acetylglutamate synthase: nags (119014338).
- Uroporphyrinogen I <=> Coproporphyrinogen I. Uroporphyrinogen I <=> Coproporphyrinogen I + 4 CO2 (R04972, EC 4.1.1.37). Catalysed by uroporphyrinogen decarboxylase: urod.
- Coproporphyrinogen III <=> Coproporphyrin III. Coproporphyrinogen III + 3 Oxygen <=> Coproporphyrin III + 3 Hydrogen peroxide (R04178, EC 1.3.3.15). Catalysed by protoporphyrinogen/coproporphyrinogen III oxidase: ppox.
- Heme <=> Biliverdin. Heme + 3 [Reduced NADPH---hemoprotein reductase] + 3 Oxygen <=> Biliverdin + CO + Fe2+ + 3 [Oxidized NADPH---hemoprotein reductase] + 3 H2O (R00311, EC 1.14.14.18). Catalysed by heme oxygenase 1: 119004595, hmox1a (119014622); heme oxygenase 2: hmox2b (119014439), hmox2a (119021479).
- Heme <=> Heme O. Heme + H2O + trans,trans-Farnesyl diphosphate <=> Heme O + Diphosphate (R07411, EC 2.5.1.141). Catalysed by heme o synthase: cox10 (119010196).
- Heme O <=> Heme A. Heme O + H2O + 2 Acceptor <=> Heme A + 2 Reduced acceptor (R07412, EC 1.17.99.9). Catalysed by heme a synthase: cox15 (119033697).
- 3-Phospho-D-glycerate <=> 3-Phospho-D-glyceroyl phosphate. ATP + 3-Phospho-D-glycerate <=> ADP + 3-Phospho-D-glyceroyl phosphate (R01512, EC 2.7.2.3). Catalysed by phosphoglycerate kinase: pgk1 (119030897).
- 3-Phospho-D-glycerate <=> 3-Phosphonooxypyruvate. 3-Phospho-D-glycerate + NAD+ <=> 3-Phosphonooxypyruvate + NADH + H+ (R01513, EC 1.1.1.95). Catalysed by D-3-phosphoglycerate dehydrogenase / 2-oxoglutarate reductase: phgdh (119026478).
- L-Serine <=> Pyruvate. L-Serine <=> Pyruvate + Ammonia (R00220, EC 4.3.1.17, 4.3.1.19). Catalysed by threonine dehydratase: 119033087; L-serine/L-threonine ammonia-lyase: sdsl (119004608), 119019324.
- L-Serine <=> O-Phospho-L-serine. O-Phospho-L-serine + H2O <=> L-Serine + Orthophosphate (R00582, EC 3.1.3.3). Catalysed by phosphoserine phosphatase: psph (119033160).
- O-Phospho-L-serine <=> 3-Phosphonooxypyruvate. O-Phospho-L-serine + 2-Oxoglutarate <=> 3-Phosphonooxypyruvate + L-Glutamate (R04173, EC 2.6.1.52). Catalysed by phosphoserine aminotransferase: psat1 (119018882).
- L-Serine <=> L-Cysteine. L-Serine + Hydrogen sulfide <=> L-Cysteine + H2O (R00891, EC 4.2.1.22). Catalysed by cystathionine beta-synthase: 119015565.
- L-Serine <=> L-Cystathionine. L-Serine + L-Homocysteine <=> L-Cystathionine + H2O (R01290, EC 4.2.1.22). Catalysed by cystathionine beta-synthase: 119015565.
- L-Cystathionine <=> L-Cysteine. L-Cystathionine + H2O <=> L-Cysteine + Ammonia + 2-Oxobutanoate (R01001, EC 4.4.1.1). Catalysed by cystathionine gamma-lyase: cth (119029063).
- L-Cystathionine <=> L-Homocysteine. L-Cystathionine + H2O <=> L-Homocysteine + Ammonia + Pyruvate (R01286, EC 4.4.1.13). Catalysed by kynurenine---oxoglutarate transaminase / cysteine-S-conjugate beta-lyase / glutamine---phenylpyruvate transaminase: 119028582, kyat1 (119030367), 119030368.
- L-Homocysteine <=> L-Methionine. 5-Methyltetrahydrofolate + L-Homocysteine <=> Tetrahydrofolate + L-Methionine (R00946, EC 2.1.1.13). Catalysed by 5-methyltetrahydrofolate--homocysteine methyltransferase: mtr (119009291).
- 2-Oxo-5-methylthiopentanoic acid <=> Homomethionine. 2-Oxo-5-methylthiopentanoic acid + L-Amino acid <=> Homomethionine + 2-Oxo acid (R08622, EC 2.6.1.-). Catalysed by branched-chain amino acid aminotransferase: bcat2, bcat1.
- L-Homocysteine <=> L-Methionine. Betaine + L-Homocysteine <=> N,N-Dimethylglycine + L-Methionine (R02821, EC 2.1.1.5). Catalysed by betaine-homocysteine S-methyltransferase: 119018856, 119018903, 119018904, 119019260, 119019508, 119030143.
- L-Homocysteine <=> L-Methionine. S-Methyl-L-methionine + L-Homocysteine <=> 2 L-Methionine (R11063, EC 2.1.1.10). Catalysed by homocysteine S-methyltransferase: zgc:172121 (119028074).
- D-Glycerate <=> 2-Phospho-D-glycerate. D-Glycerate + ATP <=> 2-Phospho-D-glycerate + ADP (R08572, EC 2.7.1.165). Catalysed by glycerate 2-kinase: glyctk (119021051).
- 2-Phospho-D-glycerate <=> Phosphoenolpyruvate. 2-Phospho-D-glycerate <=> Phosphoenolpyruvate + H2O (R00658, EC 4.2.1.11). Catalysed by enolase 1/2/3: 119006335, eno2 (119016910), eno1b (119021704), eno1a (119023326), eno3 (119026704); enolase 4: eno4 (119033136).
- 2-Phospho-D-glycerate <=> 3-Phospho-D-glycerate (R01518, EC 5.4.2.11). Catalysed by 2,3-bisphosphoglycerate-dependent phosphoglycerate mutase: pgam1b (119020620), pgam2 (119030316), 119033753; bisphosphoglycerate/phosphoglycerate mutase: bpgm (119023925).
- Ammonia <=> L-Glutamine. L-Glutamine + H2O <=> L-Glutamate + Ammonia (R00256, EC 3.5.1.2, 6.3.5.5). Catalysed by glutaminase: 119015230, 119021882, 119022543, glsl (119024494), glsb (119025602); carbamoyl-phosphate synthase / aspartate carbamoyltransferase / dihydroorotase: cad.
- L-Proline <=> (S)-1-Pyrroline-5-carboxylate. L-Proline + NAD+ <=> (S)-1-Pyrroline-5-carboxylate + NADH + H+ (R01248, EC 1.5.1.2). Catalysed by pyrroline-5-carboxylate reductase: pycr1a (119013604), pycr1b (119028473), pycr3 (119029226).
- L-Proline <=> (S)-1-Pyrroline-5-carboxylate. L-Proline + NADP+ <=> (S)-1-Pyrroline-5-carboxylate + NADPH + H+ (R01251, EC 1.5.1.2). Catalysed by pyrroline-5-carboxylate reductase: pycr1a, pycr1b, pycr3.
- L-Proline <=> (S)-1-Pyrroline-5-carboxylate. L-Proline + Quinone <=> (S)-1-Pyrroline-5-carboxylate + Hydroquinone (R01253, EC 1.5.5.2). Catalysed by proline dehydrogenase: prodhb (119019863), prodha (119030461).
- ATP + Glycerol <=> ADP + sn-Glycerol 3-phosphate (R00847, EC 2.7.1.30). Catalysed by glycerol kinase: gk (119015232), 119025545.
- ATP + Glycerone <=> ADP + Glycerone phosphate (R01011, EC 2.7.1.29). Catalysed by triose/dihydroxyacetone kinase / FAD-AMP lyase (cyclizing): tkfc (119027000).
- ADP <=> ATP. ATP + H2O <=> ADP + Orthophosphate (R00086, EC 3.6.1.15, 3.6.1.5, 3.6.1.-). Catalysed by adenosinetriphosphatase: 119019805, 119029914; apyrase: 119006496, 119006497, entpd1 (119010113); nucleoside-triphosphatase: ntpcr (119033948).
- ATP + 1-Acylglycerol <=> ADP + 1-Acyl-sn-glycerol 3-phosphate (R02757, EC 2.7.1.94). Catalysed by acylglycerol kinase: agk (119024914).
- Links 1-Acylglycerol and Glycerol. 1-Acylglycerol + H2O <=> Glycerol + Fatty acid (R01351, EC 3.1.1.23). Catalysed by acylglycerol lipase: mgll (119022633); abhydrolase domain-containing protein 16A: abhd16a (119006334).
- Links Glycerol and D-Glyceraldehyde. Glycerol + NAD+ <=> D-Glyceraldehyde + NADH + H+ (R01036, EC 1.1.1.21). Catalysed by aldehyde reductase: akr1b1.2 (119032787).
- Links D-Glyceraldehyde and D-Glycerate. D-Glyceraldehyde + NAD+ + H2O <=> D-Glycerate + NADH + H+ (R01752, EC 1.2.1.3). Catalysed by aldehyde dehydrogenase (NAD+): 119006796, 119011577, aldh16a1, 119030206, aldh3a2b; aldehyde dehydrogenase family 9 member A1: aldh9a1b, aldh9a1a.1; aldehyde dehydrogenase family 7 member A1: aldh7a1.
- Links Glycerol and Triacylglycerol. Glycerol + Fatty acid <=> Triacylglycerol (R01350, EC 3.1.1.34). Catalysed by lipoprotein lipase: lpl2a (119028769), lpla (119028900).
- Links Triacylglycerol and 1,2-Diacyl-sn-glycerol. Triacylglycerol + H2O <=> 1,2-Diacyl-sn-glycerol + Fatty acid (R02250, EC 3.1.1.3). Catalysed by bile salt-stimulated lipase: 119019369, 119030027, 119030069, 119030526; patatin-like phospholipase domain-containing protein 3: pnpla3 (119032811); pancreatic lipase-related protein 1: 119033756; patatin-like phospholipase domain-containing protein 2: 119023544, 119023958, 119023963, pnpla2 (119024376); hepatic triacylglycerol lipase: lipca (119017916); endothelial lipase: lipg (119019247).
- 1,2-Diacyl-sn-glycerol <=> Phosphatidate. Phosphatidate + H2O <=> 1,2-Diacyl-sn-glycerol + Orthophosphate (R02239, EC 3.1.3.4). Catalysed by phospholipid phosphatase: plpp2a (119004969), 119011562, ppap2d (119013975), 119018935, 119020296, plpp3 (119028551), plpp2b (119028818), plpp1a (119029924); phosphatidate phosphatase LPIN: 119008499, lpin2 (119010574), si:ch73-21k16.1 (119012333), lpin1 (119018485), 119020925; diacylglycerol diphosphate phosphatase / phosphatidate phosphatase: plpp5 (119020017), plpp4 (119033093).
- Phosphatidylserine <=> Phosphatidylethanolamine. Phosphatidylserine <=> Phosphatidylethanolamine + CO2 (R02055, EC 4.1.1.65). Catalysed by phosphatidylserine decarboxylase: pisd (119030575).
- Phosphatidylethanolamine <=> Phosphatidate. Phosphatidylethanolamine + H2O <=> Ethanolamine + Phosphatidate (R02051, EC 3.1.4.4). Catalysed by phospholipase D1/2: pld1a (119004474), pld1b (119009058), pld2 (119031579); phospholipase D3/4: pld3 (119006289), pld7 (119007651), 119034421.
- Phosphatidate <=> CDP-diacylglycerol. CTP + Phosphatidate <=> Diphosphate + CDP-diacylglycerol (R01799, EC 2.7.7.41). Catalysed by phosphatidate cytidylyltransferase: cds2 (119019537), cds1 (119019800).
- Phosphatidylcholine <=> Phosphatidate. Phosphatidylcholine + H2O <=> Phosphatidate + Choline (R01310, EC 3.1.4.4). Catalysed by phospholipase D1/2: pld1a, pld1b, pld2; phospholipase D3/4: pld3, pld7, 119034421.
- Phosphatidate <=> 1-Acyl-sn-glycerol 3-phosphate. Phosphatidate + CoA <=> 1-Acyl-sn-glycerol 3-phosphate + Acyl-CoA (R02241, EC 2.3.1.51). Catalysed by lysophosphatidate acyltransferase: agpat2 (119029644); lysocardiolipin and lysophospholipid acyltransferase: lclat1 (119004989); lysophospholipid acyltransferase 1/2: mboat2a (119004825), mboat1 (119005885), mboat2b (119012187); lysophosphatidic acid acyltransferase / lysophosphatidylinositol acyltransferase: agpat3 (119025734), agpat4 (119034193); lysophosphatidiate acyltransferase: agpat5 (119033965).
- 1,2-Diacyl-sn-glycerol <=> Phosphatidate. ATP + 1,2-Diacyl-sn-glycerol <=> ADP + Phosphatidate (R02240, EC 2.7.1.107). Catalysed by diacylglycerol kinase (ATP): dgkb (119005520), 119007391, dgkza (119015360), dgkab (119021220), dgkaa (119022335), dgkzb (119024362), dgkh (119026000), dgkg (119026113), si:dkey-172j4.3 (119027317), dgke (119030278), dgki (119032173), 119034415.
- Links Triacylglycerol and 1,2-Diacyl-sn-glycerol. Triacylglycerol + CoA <=> 1,2-Diacyl-sn-glycerol + Acyl-CoA (R02251, EC 2.3.1.20). Catalysed by diacylglycerol O-acyltransferase 1: dgat1b (119005764), dgat1a (119016775), 119023772; diacylglycerol O-acyltransferase 2: mogat3b (119031173), dgat2 (119031819).
- Phosphatidylcholine <=> (9Z,12Z,15Z)-Octadecatrienoic acid. Phosphatidylcholine + H2O <=> 1-Acyl-sn-glycero-3-phosphocholine + (9Z,12Z,15Z)-Octadecatrienoic acid (R07859, EC 3.1.1.4). Catalysed by secretory phospholipase A2: zgc:92162 (119014399), 119019311, 119020069, 119020132, pla2g12a (119023159), 119029570, pla2g3 (119029801), 119030140, proca1 (119033563), pla2g12b (119034073); phospholipase B1, membrane-associated: 119004800, plb1 (119005157), 119012366, 119012543; cytosolic phospholipase A2: 119014505, 119014629, pla2g4ab (119028657); calcium-independent phospholipase A2: pla2g6 (119025764); HRAS-like suppressor 3: 119004640, 119007465, 119007468, 119007469, 119008108, 119015280, 119015281.
- Phosphatidylcholine <=> (9Z,12Z,15Z)-Octadecatrienoic acid. Phosphatidylcholine + H2O <=> 2-Acyl-sn-glycero-3-phosphocholine + (9Z,12Z,15Z)-Octadecatrienoic acid (R07860, EC 3.1.1.32). Catalysed by HRAS-like suppressor 3: 119004640, 119007465, 119007468, 119007469, 119008108, 119015280, 119015281.
- Phosphatidylethanolamine <=> 1,2-Diacyl-sn-glycerol. Phosphatidylethanolamine + H2O <=> 1,2-Diacyl-sn-glycerol + Ethanolamine phosphate (R02052, EC 3.1.4.62). Catalysed by sphingomyelin synthase / ceramide phosphoethanolamine synthase / phosphatidylethanolamine phospholipase C: sgms2a (119024998), 119027573, 119033577.
- Phosphatidylethanolamine <=> Phosphatidyl-N-methylethanolamine. S-Adenosyl-L-methionine + Phosphatidylethanolamine <=> S-Adenosyl-L-homocysteine + Phosphatidyl-N-methylethanolamine (R02056, EC 2.1.1.17). Catalysed by phosphatidylethanolamine/phosphatidyl-N-methylethanolamine N-methyltransferase: pemt (119010192).
- Phosphatidyl-N-methylethanolamine <=> Phosphatidyl-N-dimethylethanolamine. S-Adenosyl-L-methionine + Phosphatidyl-N-methylethanolamine <=> S-Adenosyl-L-homocysteine + Phosphatidyl-N-dimethylethanolamine (R03424, EC 2.1.1.71). Catalysed by phosphatidylethanolamine/phosphatidyl-N-methylethanolamine N-methyltransferase: pemt.
- Phosphatidyl-N-dimethylethanolamine <=> Phosphatidylcholine. S-Adenosyl-L-methionine + Phosphatidyl-N-dimethylethanolamine <=> S-Adenosyl-L-homocysteine + Phosphatidylcholine (R01320, EC 2.1.1.71). Catalysed by phosphatidylethanolamine/phosphatidyl-N-methylethanolamine N-methyltransferase: pemt.
- Phosphatidylethanolamine <=> 1,2-Diacyl-sn-glycerol. CDP-ethanolamine + 1,2-Diacyl-sn-glycerol <=> CMP + Phosphatidylethanolamine (R02057, EC 2.7.8.1). Catalysed by ethanolaminephosphotransferase: selenoi (119012270); choline/ethanolamine phosphotransferase: cept1b (119021605).
- Phosphatidylserine <=> Phosphatidylethanolamine. Phosphatidylethanolamine + L-Serine <=> Phosphatidylserine + Ethanolamine (R07376, EC 2.7.8.29). Catalysed by phosphatidylserine synthase 2: ptdss2 (119025023).
- ADP <=> ATP. ATP + NDP <=> ADP + Nucleoside triphosphate (R00331, EC 2.7.4.6). Catalysed by nucleoside-diphosphate kinase: 119010132, nme6 (119012958), 119013327, nme3 (119013710), nme4 (119014727), nme7 (119028247); adenylate/nucleoside-diphosphate kinase: ak9 (119012072).
- L-Ornithine <=> L-Glutamate 5-semialdehyde. L-Ornithine + 2-Oxoglutarate <=> L-Glutamate 5-semialdehyde + L-Glutamate (R00667, EC 2.6.1.13). Catalysed by ornithine--oxo-acid transaminase: oat (119009550).
- L-Glutamate 5-semialdehyde <=> L-Glutamyl 5-phosphate. L-Glutamate 5-semialdehyde + Orthophosphate + NADP+ <=> L-Glutamyl 5-phosphate + NADPH + H+ (R03313, EC 1.2.1.41). Catalysed by delta-1-pyrroline-5-carboxylate synthetase: aldh18a1, 119033345.
- L-Ornithine <=> Putrescine. L-Ornithine <=> Putrescine + CO2 (R00670, EC 4.1.1.17). Catalysed by ornithine decarboxylase: odc1 (119004982).
- N-Methylputrescine <=> 1-Methylpyrrolinium. N-Methylputrescine + Oxygen + H+ <=> 1-Methylpyrrolinium + Hydrogen peroxide + Ammonia (R04027, EC 1.4.3.21). Catalysed by primary-amine oxidase: aoc2.
- S-Adenosylmethioninamine + Putrescine <=> Spermidine. S-Adenosylmethioninamine + Putrescine <=> 5'-Methylthioadenosine + Spermidine (R01920, EC 2.5.1.16). Catalysed by spermidine synthase: srm (119023269).
- sn-Glycerol 3-phosphate <=> Glycerone phosphate. sn-Glycerol 3-phosphate + NAD+ <=> Glycerone phosphate + NADH + H+ (R00842, EC 1.1.1.8). Catalysed by glycerol-3-phosphate dehydrogenase (NAD+): 119015570, 119020406, 119022547.
- sn-Glycerol 3-phosphate <=> Glycerone phosphate. sn-Glycerol 3-phosphate + FAD <=> Glycerone phosphate + FADH2 (R00848, EC 1.1.5.3). Catalysed by glycerol-3-phosphate dehydrogenase: gpd2 (119015423).
- sn-Glycerol 3-phosphate <=> 1-Acyl-sn-glycerol 3-phosphate. sn-Glycerol 3-phosphate + Acyl-CoA <=> 1-Acyl-sn-glycerol 3-phosphate + CoA (R00851, EC 2.3.1.15). Catalysed by glycerol-3-phosphate O-acyltransferase 1/2: gpam (119009808), gpat2 (119019010); glycerol-3-phosphate O-acyltransferase 3/4: 119019320, agpat9l (119019391), gpat3 (119029702), 119030360.
- D-Ribulose 5-phosphate <=> D-Xylulose 5-phosphate (R01529, EC 5.1.3.1). Catalysed by ribulose-phosphate 3-epimerase: rpe (119026479).
- 4-Hydroxy-3-polyprenylbenzoate <=> 3,4-Dihydroxy-5-polyprenylbenzoate. 4-Hydroxy-3-polyprenylbenzoate + 2 Reduced [2Fe-2S] ferredoxin + Oxygen + 2 H+ <=> 3,4-Dihydroxy-5-polyprenylbenzoate + 2 Oxidized [2Fe-2S] ferredoxin + H2O (R08770, EC 1.14.15.45). Catalysed by 4-hydroxy-3-polyprenylbenzoate 5-hydroxylase / 2-methoxy-6-polyprenylphenol 4-hydroxylase: coq6 (119005049).
- 3,4-Dihydroxy-5-polyprenylbenzoate <=> 3-Methoxy-4-hydroxy-5-polyprenylbenzoate. 3,4-Dihydroxy-5-polyprenylbenzoate + S-Adenosyl-L-methionine <=> 3-Methoxy-4-hydroxy-5-polyprenylbenzoate + S-Adenosyl-L-homocysteine (R08771, EC 2.1.1.114). Catalysed by polyprenyldihydroxybenzoate methyltransferase / 3-demethylubiquinol 3-O-methyltransferase: coq3 (119005535).
- 3-Methoxy-4-hydroxy-5-polyprenylbenzoate <=> 2-Polyprenyl-6-methoxyphenol. 3-Methoxy-4-hydroxy-5-polyprenylbenzoate <=> 2-Polyprenyl-6-methoxyphenol + CO2 (R08772, EC 4.1.1.130). Catalysed by 4-hydroxy-3-methoxy-5-polyprenylbenzoate decarboxylase: coq4 (119029610).
- 2-Polyprenyl-6-methoxyphenol <=> 2-Polyprenyl-6-methoxy-1,4-benzoquinone. 2-Polyprenyl-6-methoxyphenol + Oxygen <=> 2-Polyprenyl-6-methoxy-1,4-benzoquinone + H2O (R08773, EC 1.14.13.-). Catalysed by 4-hydroxy-3-polyprenylbenzoate 5-hydroxylase / 2-methoxy-6-polyprenylphenol 4-hydroxylase: coq6.
- 2-Polyprenyl-6-methoxy-1,4-benzoquinone <=> 2-Polyprenyl-3-methyl-6-methoxy-1,4-benzoquinone. 2-Polyprenyl-6-methoxy-1,4-benzoquinone + S-Adenosyl-L-methionine <=> 2-Polyprenyl-3-methyl-6-methoxy-1,4-benzoquinone + S-Adenosyl-L-homocysteine (R08774). Catalysed by 2-methoxy-6-polyprenyl-1,4-benzoquinol methylase: coq5.
- 2-Polyprenyl-3-methyl-6-methoxy-1,4-benzoquinone <=> 2-Polyprenyl-3-methyl-5-hydroxy-6-methoxy-1,4-benzoquinone. 2-Polyprenyl-3-methyl-6-methoxy-1,4-benzoquinone + Reduced acceptor + Oxygen <=> 2-Polyprenyl-3-methyl-5-hydroxy-6-methoxy-1,4-benzoquinone + Acceptor + H2O (R08775, EC 1.14.13.-). Catalysed by 3-demethoxyubiquinol 3-hydroxylase: coq7.
- 2-Polyprenyl-3-methyl-5-hydroxy-6-methoxy-1,4-benzoquinone <=> Ubiquinone. 2-Polyprenyl-3-methyl-5-hydroxy-6-methoxy-1,4-benzoquinone + S-Adenosyl-L-methionine <=> Ubiquinone + S-Adenosyl-L-homocysteine (R08781, EC 2.1.1.64). Catalysed by polyprenyldihydroxybenzoate methyltransferase / 3-demethylubiquinol 3-O-methyltransferase: coq3.
- 2-Polyprenyl-3-methyl-6-methoxy-1,4-benzoquinone <=> 2-Polyprenyl-3-methyl-5-hydroxy-6-methoxy-1,4-benzoquinone. 2-Polyprenyl-3-methyl-6-methoxy-1,4-benzoquinone + NADH + Oxygen <=> 2-Polyprenyl-3-methyl-5-hydroxy-6-methoxy-1,4-benzoquinone + NAD+ + H2O (R13408, EC 1.14.13.253). Catalysed by 3-demethoxyubiquinone 3-hydroxylase (NADH): coq7.
- D-Fructose 6-phosphate <=> D-Fructose 1,6-bisphosphate. ATP + D-Fructose 6-phosphate <=> ADP + D-Fructose 1,6-bisphosphate (R00756, EC 2.7.1.11). Catalysed by 6-phosphofructokinase 1: pfkpa (119008560), 119011335, pfkmb (119021257), pfkma (119022537), pfkla (119025719).
- D-Fructose 1,6-bisphosphate <=> Glycerone phosphate + D-Glyceraldehyde 3-phosphate (R01068, EC 4.1.2.13). Catalysed by fructose-bisphosphate aldolase, class I: aldob (119007963), aldoab (119010005), 119014402, aldocb (119031636), aldoca (119033775).
- D-Glyceraldehyde 3-phosphate <=> Glycerone phosphate (R01015, EC 5.3.1.1). Catalysed by triosephosphate isomerase (TIM): tpi1b (119006381), 119016912.
- D-Glyceraldehyde 3-phosphate <=> 3-Phospho-D-glyceroyl phosphate. D-Glyceraldehyde 3-phosphate + Orthophosphate + NAD+ <=> 3-Phospho-D-glyceroyl phosphate + NADH + H+ (R01061, EC 1.2.1.12). Catalysed by glyceraldehyde 3-phosphate dehydrogenase (phosphorylating): gapdh (119006365), 119016622; glyceraldehyde-3-phosphate dehydrogenase (phosphorylating), spermatogenic: gapdhs (119006109).
- D-Glyceraldehyde 3-phosphate + D-Fructose 6-phosphate <=> D-Erythrose 4-phosphate + D-Xylulose 5-phosphate. D-Fructose 6-phosphate + D-Glyceraldehyde 3-phosphate <=> D-Erythrose 4-phosphate + D-Xylulose 5-phosphate (R01067, EC 2.2.1.1). Catalysed by transketolase: 119021173, tktb (119022707), 119023580.
- D-Glyceraldehyde 3-phosphate + Sedoheptulose 7-phosphate <=> D-Xylulose 5-phosphate + D-Ribose 5-phosphate. Sedoheptulose 7-phosphate + D-Glyceraldehyde 3-phosphate <=> D-Ribose 5-phosphate + D-Xylulose 5-phosphate (R01641, EC 2.2.1.1). Catalysed by transketolase: 119021173, tktb, 119023580.
- D-Ribose 5-phosphate <=> 5-Phospho-alpha-D-ribose 1-diphosphate. ATP + D-Ribose 5-phosphate <=> AMP + 5-Phospho-alpha-D-ribose 1-diphosphate (R01049, EC 2.7.6.1). Catalysed by ribose-phosphate pyrophosphokinase: prps1b (119007409), 119015092.
- D-Ribose 5-phosphate <=> D-Ribulose 5-phosphate (R01056, EC 5.3.1.6). Catalysed by ribose 5-phosphate isomerase A: rpia (119034475).
- D-Glyceraldehyde 3-phosphate + Sedoheptulose 7-phosphate <=> D-Erythrose 4-phosphate + D-Fructose 6-phosphate. Sedoheptulose 7-phosphate + D-Glyceraldehyde 3-phosphate <=> D-Erythrose 4-phosphate + D-Fructose 6-phosphate (R08575, EC 2.2.1.2). Catalysed by transaldolase: taldo1 (119018612).
- D-Fructose 6-phosphate <=> D-Fructose 1,6-bisphosphate. D-Fructose 1,6-bisphosphate + H2O <=> D-Fructose 6-phosphate + Orthophosphate (R00762, EC 3.1.3.11). Catalysed by fructose-1,6-bisphosphatase I: 119019197, fbp2 (119019198), fbp1b (119029403).
- L-2-Aminoadipate <=> 2-Oxoadipate. L-2-Aminoadipate + 2-Oxoglutarate <=> 2-Oxoadipate + L-Glutamate (R01939, EC 2.6.1.39). Catalysed by kynurenine/2-aminoadipate aminotransferase: aadat (119027604).
- 2-Oxoadipate <=> Glutaryl-CoA. 2-Oxoadipate + CoA + NAD+ <=> Glutaryl-CoA + CO2 + NADH + H+ (R01933, EC 1.2.1.-). Catalysed by dihydrolipoyl dehydrogenase: dldh; 2-oxoglutarate dehydrogenase E2 component (dihydrolipoamide succinyltransferase): dlst, 119012065; 2-oxoadipate dehydrogenase E1 component: dhtkd1 (119024840).
- Glutaryl-CoA <=> Crotonoyl-CoA. Glutaryl-CoA + Electron-transferring flavoprotein <=> Crotonoyl-CoA + Reduced electron-transferring flavoprotein + CO2 (R02488, EC 1.3.8.6). Catalysed by glutaryl-CoA dehydrogenase: gcdhb (119013686), 119018056.

Name of this pathway: Biosynthesis of secondary metabolites - Acanthopagrus latus (yellowfin seabream)
KEGG pathway alat01110
